D2M19 (sirno/niche_expansion_data): Transport
Organism: an organism or community that the file does not name
97 reactions and 107 genes.
The model file names no subsystems; reactions are grouped by the subsystem or pathway that their identifiers have in BiGG, VMH, KEGG or MetaCyc, so a group may be only a fragment of its pathway.

1. 3  AMP transport inout via proton symport (3AMPt6)
   3'-AMP [extracellular space] + H+ [extracellular space] ⇌ H+ [cytosol] + 3'-AMP [cytosol]

2. 3  CMP transport in via proton symport (3CMPt6)
   3'-cmp [extracellular space] + H+ [extracellular space] ⇌ H+ [cytosol] + 3'-cmp [cytosol]

3. Guanosine 3  phsophate transport inout via proton symport (3GMPt6)
   3'-GMP [extracellular space] + H+ [extracellular space] ⇌ H+ [cytosol] + 3'-GMP [cytosol]

4. 3  UMP transport in via proton symport (3UMPt6)
   3'-UMP [extracellular space] + H+ [extracellular space] ⇌ H+ [cytosol] + 3'-UMP [cytosol]

5. N-Acetyl-D-glucosamine transport via PEP:Pyr PTS (ACGApts)
   Phosphoenolpyruvate [cytosol] + N-Acetyl-D-glucosamine [extracellular space] → N-Acetyl-D-glucosamine 6-phosphate [cytosol] + Pyruvate [cytosol]
   Genes: SEED_fig_6666666_289150_peg_1217 or SEED_fig_6666666_289150_peg_2877

6. L-alanine transport via ABC system (ALAabc)
   ATP [cytosol] + H2O [cytosol] + L-Alanine [extracellular space] → ADP [cytosol] + L-Alanine [cytosol] + H+ [cytosol] + Phosphate [cytosol]
   Genes: (SEED_fig_6666666_289150_peg_244 and SEED_fig_6666666_289150_peg_2811 and SEED_fig_6666666_289150_peg_2812 and SEED_fig_6666666_289150_peg_2814) or (SEED_fig_6666666_289150_peg_245 and SEED_fig_6666666_289150_peg_3209 and SEED_fig_6666666_289150_peg_3211 and SEED_fig_6666666_289150_peg_3212)

7. L-arabinose transport via proton symport (ARBt2r)
   L-Arabinose [extracellular space] + H+ [extracellular space] ⇌ L-Arabinose [cytosol] + H+ [cytosol]

8. L-aspartate transport via ABC system (ASPabc), EC 3.6.3.21
   ATP [cytosol] + H2O [cytosol] + L-Aspartate [extracellular space] → ADP [cytosol] + L-Aspartate [cytosol] + H+ [cytosol] + Phosphate [cytosol]
   Genes: SEED_fig_6666666_289150_peg_3585

9. L aspartate reversible transport via proton symport (ASPt2r)
   L-Aspartate [extracellular space] + H+ [extracellular space] ⇌ L-Aspartate [cytosol] + H+ [cytosol]
   Genes: SEED_fig_6666666_289150_peg_3521

10. Cadminum transport out via antiport (CD2t4)
   Cadmium [cytosol] + H+ [extracellular space] + Potassium [extracellular space] → H+ [cytosol] + Potassium [cytosol] + Cadmium [extracellular space]

11. Cellobiose transport via ATP transporter (CELLBabc)
   ATP [cytosol] + H2O [cytosol] + Cellobiose [extracellular space] → ADP [cytosol] + H+ [cytosol] + Phosphate [cytosol] + Cellobiose [cytosol]
   Genes: SEED_fig_6666666_289150_peg_1566

12. Choline transport via ABC system (CHLabc)
   ATP [cytosol] + H2O [cytosol] + Choline [extracellular space] → ADP [cytosol] + Choline [cytosol] + H+ [cytosol] + Phosphate [cytosol]
   Genes: SEED_fig_6666666_289150_peg_2569 or (SEED_fig_6666666_289150_peg_2568 and SEED_fig_6666666_289150_peg_2569 and SEED_fig_6666666_289150_peg_2570 and SEED_fig_6666666_289150_peg_2571)

13. Choline sulfate transport in via ABC system (CHOLSabc_1)
   ATP [cytosol] + H2O [cytosol] + Choline sulfate [extracellular space] → ADP [cytosol] + H+ [cytosol] + Phosphate [cytosol] + Choline sulfate [cytosol]
   Genes: SEED_fig_6666666_289150_peg_2569

14. Cobalt transport via ABC system (COabc)
   ATP [cytosol] + H2O [cytosol] + Co2+ [extracellular space] → ADP [cytosol] + Co2+ [cytosol] + H+ [cytosol] + Phosphate [cytosol]
   Genes: SEED_fig_6666666_289150_peg_164

15. L-carnitine transport via ABC system (CRNabc)
   ATP [cytosol] + H2O [cytosol] + L-Carnitine [extracellular space] → ADP [cytosol] + L-Carnitine [cytosol] + H+ [cytosol] + Phosphate [cytosol]
   Genes: SEED_fig_6666666_289150_peg_2569

16. Chromate transport out via proton antiport (CRO4t3)
   H+ [extracellular space] + Chromate [cytosol] → H+ [cytosol] + Chromate [extracellular space]
   Genes: SEED_fig_6666666_289150_peg_3267

17. Cytosine transport in via proton symport (CSNt2)
   Cytosine [extracellular space] + H+ [extracellular space] → Cytosine [cytosol] + H+ [cytosol]
   Genes: SEED_fig_6666666_289150_peg_2942

18. Crotonobetaine transport in via ABC system (CTBTabc)
   ATP [cytosol] + H2O [cytosol] + Crotonobetaine [extracellular space] → ADP [cytosol] + Crotonobetaine [cytosol] + H+ [cytosol] + Phosphate [cytosol]
   Genes: SEED_fig_6666666_289150_peg_2569

19. Diacetyl transport out via proton antiport (DACTt3)
   H+ [extracellular space] + Diacetyl [cytosol] → H+ [cytosol] + Diacetyl [extracellular space]

20. Dipeptide transport via ABC system  cgly (DIPEPabc15)
   ATP [cytosol] + H2O [cytosol] + Cys-Gly [extracellular space] → ADP [cytosol] + Cys-Gly [cytosol] + H+ [cytosol] + Phosphate [cytosol]
   Genes: SEED_fig_6666666_289150_peg_1567 and SEED_fig_6666666_289150_peg_185 and SEED_fig_6666666_289150_peg_186

21. Iron (II) transport via ABC system (FE2abc)
   ATP [cytosol] + H2O [cytosol] + Fe2+ [extracellular space] → ADP [cytosol] + Fe2+ [cytosol] + H+ [cytosol] + Phosphate [cytosol]
   Genes: SEED_fig_6666666_289150_peg_2271 or SEED_fig_6666666_289150_peg_2308 or SEED_fig_6666666_289150_peg_612 or SEED_fig_6666666_289150_peg_684

22. Iron (III) transport via ABC system (FE3abc), EC 3.6.3.30
   ATP [cytosol] + H2O [cytosol] + Fe3+ [extracellular space] → ADP [cytosol] + Fe3+ [cytosol] + H+ [cytosol] + Phosphate [cytosol]
   Genes: SEED_fig_6666666_289150_peg_3155 or SEED_fig_6666666_289150_peg_352 or SEED_fig_6666666_289150_peg_612 or (SEED_fig_6666666_289150_peg_3155 and SEED_fig_6666666_289150_peg_352)

23. Iron  III  dicitrate transport via ABC system (FEDCabc)
   ATP [cytosol] + H2O [cytosol] + 2 Citrate [extracellular space] + Fe3+ [extracellular space] → ADP [cytosol] + 2 Citrate [cytosol] + Fe3+ [cytosol] + H+ [cytosol] + Phosphate [cytosol]
   Genes: SEED_fig_6666666_289150_peg_682 and SEED_fig_6666666_289150_peg_683

24. D-fructose transport via PEP:Pyr PTS (FRUpts)
   Phosphoenolpyruvate [cytosol] + D-Fructose [extracellular space] → D-Fructose 1-phosphate [cytosol] + Pyruvate [cytosol]
   Genes: SEED_fig_6666666_289150_peg_1217 or SEED_fig_6666666_289150_peg_2875 or SEED_fig_6666666_289150_peg_2877 or (SEED_fig_6666666_289150_peg_2875 and SEED_fig_6666666_289150_peg_2877)

25. Fumarate reversible transport via symport (FUMt2r)
   Fumarate [extracellular space] + H+ [extracellular space] ⇌ Fumarate [cytosol] + H+ [cytosol]
   Genes: SEED_fig_6666666_289150_peg_3521

26. D-glucosamine transport via PEP:Pyr PTS (GAMpts)
   Phosphoenolpyruvate [cytosol] + D-Glucosamine [extracellular space] → D-Glucosamine 6-phosphate [cytosol] + Pyruvate [cytosol]
   Genes: SEED_fig_6666666_289150_peg_1217 or SEED_fig_6666666_289150_peg_2877

27. Gamma butyrobetaine transport in via ABC system (GBBTNabc)
   ATP [cytosol] + H2O [cytosol] + Gamma-butyrobetaine [extracellular space] → ADP [cytosol] + Gamma-butyrobetaine [cytosol] + H+ [cytosol] + Phosphate [cytosol]
   Genes: SEED_fig_6666666_289150_peg_2569

28. D-glucose transport via ABC system (GLCabc), EC 3.6.3.17
   ATP [cytosol] + H2O [cytosol] + D-Glucose [extracellular space] → ADP [cytosol] + D-Glucose [cytosol] + H+ [cytosol] + Phosphate [cytosol]
   Genes: SEED_fig_6666666_289150_peg_1856 and SEED_fig_6666666_289150_peg_1857 and SEED_fig_6666666_289150_peg_43

29. D-glucose transport via PEP:Pyr PTS (GLCpts)
   Phosphoenolpyruvate [cytosol] + D-Glucose [extracellular space] → D-Glucose 6-phosphate [cytosol] + Pyruvate [cytosol]
   Genes: SEED_fig_6666666_289150_peg_1217 or SEED_fig_6666666_289150_peg_2877

30. L-glutamine transport via ABC system (GLNabc), EC 3.6.3.21
   ATP [cytosol] + H2O [cytosol] + L-Glutamine [extracellular space] → ADP [cytosol] + L-Glutamine [cytosol] + H+ [cytosol] + Phosphate [cytosol]
   Genes: SEED_fig_6666666_289150_peg_2867 or SEED_fig_6666666_289150_peg_3585 or (SEED_fig_6666666_289150_peg_3583 and SEED_fig_6666666_289150_peg_3584 and SEED_fig_6666666_289150_peg_3585)

31. L-glutamate transport via ABC system (GLUabc), EC 3.6.3.21
   ATP [cytosol] + H2O [cytosol] + L-Glutamate [extracellular space] → ADP [cytosol] + L-Glutamate [cytosol] + H+ [cytosol] + Phosphate [cytosol]
   Genes: SEED_fig_6666666_289150_peg_3585

32. L glutamate transport via proton symport  reversible (GLUt2r)
   L-Glutamate [extracellular space] + H+ [extracellular space] ⇌ L-Glutamate [cytosol] + H+ [cytosol]
   Genes: SEED_fig_6666666_289150_peg_3521

33. Na+/glutamate symport (GLUt4)
   L-Glutamate [extracellular space] + Sodium [extracellular space] → L-Glutamate [cytosol] + Sodium [cytosol]
   Genes: SEED_fig_6666666_289150_peg_3521

34. Glycine transport via ABC system (GLYabcpp)
   ATP [cytosol] + H2O [cytosol] + Glycine [periplasm] → ADP [cytosol] + Glycine [cytosol] + H+ [cytosol] + Phosphate [cytosol]
   Genes: SEED_fig_6666666_289150_peg_3585 or (SEED_fig_6666666_289150_peg_1410 and SEED_fig_6666666_289150_peg_2814 and SEED_fig_6666666_289150_peg_3453)

35. Glycine betaine transport via ABC system (GLYBabc)
   ATP [cytosol] + H2O [cytosol] + Glycine betaine [extracellular space] → ADP [cytosol] + Glycine betaine [cytosol] + H+ [cytosol] + Phosphate [cytosol]
   Genes: SEED_fig_6666666_289150_peg_2569 or SEED_fig_6666666_289150_peg_979 or (SEED_fig_6666666_289150_peg_979 and SEED_fig_6666666_289150_peg_980) or (SEED_fig_6666666_289150_peg_2568 and SEED_fig_6666666_289150_peg_2569 and SEED_fig_6666666_289150_peg_2570 and SEED_fig_6666666_289150_peg_2571)

36. Glycine betaine transport via proton symport, reversible (GLYBt2r)
   Glycine betaine [extracellular space] + H+ [extracellular space] ⇌ Glycine betaine [cytosol] + H+ [cytosol]
   Genes: SEED_fig_6666666_289150_peg_1117 or SEED_fig_6666666_289150_peg_2660

37. Sn-Glycerol 3-phosphate transport via ABC system (GLYC3Pabc), EC 3.6.3.20
   ATP [cytosol] + H2O [cytosol] + Glycerol 3-phosphate [extracellular space] → ADP [cytosol] + Glycerol 3-phosphate [cytosol] + H+ [cytosol] + Phosphate [cytosol]
   Genes: SEED_fig_6666666_289150_peg_1858 or (SEED_fig_6666666_289150_peg_1856 and SEED_fig_6666666_289150_peg_1858)

38. Hexadecanoate transport via proton symport (HDCAt2)
   H+ [extracellular space] + Hexadecanoate (n-C16:0) [extracellular space] → H+ [cytosol] + Hexadecanoate (n-C16:0) [cytosol]
   Genes: SEED_fig_6666666_289150_peg_92

39. Hexadecanoate transport via proton symport (HDCAt2pp)
   H+ [periplasm] + Hexadecanoate (n-C16:0) [periplasm] → H+ [cytosol] + Hexadecanoate (n-C16:0) [cytosol]
   Genes: SEED_fig_6666666_289150_peg_1762 or SEED_fig_6666666_289150_peg_92

40. L-histidine transport via ABC system (HISabc), EC 3.6.3.21
   ATP [cytosol] + H2O [cytosol] + L-Histidine [extracellular space] → ADP [cytosol] + H+ [cytosol] + L-Histidine [cytosol] + Phosphate [cytosol]
   Genes: SEED_fig_6666666_289150_peg_3186 and SEED_fig_6666666_289150_peg_3188

41. L-isoleucine transport via ABC system (ILEabc)
   ATP [cytosol] + H2O [cytosol] + L-Isoleucine [extracellular space] → ADP [cytosol] + H+ [cytosol] + L-Isoleucine [cytosol] + Phosphate [cytosol]
   Genes: (SEED_fig_6666666_289150_peg_244 and SEED_fig_6666666_289150_peg_2811 and SEED_fig_6666666_289150_peg_2812 and SEED_fig_6666666_289150_peg_2814) or (SEED_fig_6666666_289150_peg_245 and SEED_fig_6666666_289150_peg_3209 and SEED_fig_6666666_289150_peg_3211 and SEED_fig_6666666_289150_peg_3212)

42. L isoleucine reversible transport via proton symport (ILEt2r)
   H+ [extracellular space] + L-Isoleucine [extracellular space] ⇌ H+ [cytosol] + L-Isoleucine [cytosol]
   Genes: SEED_fig_6666666_289150_peg_3832 and SEED_fig_6666666_289150_peg_3833

43. Inositol transport in via ABC transport (INSTabc)
   ATP [cytosol] + H2O [cytosol] + Myo-Inositol [extracellular space] → ADP [cytosol] + H+ [cytosol] + Myo-Inositol [cytosol] + Phosphate [cytosol]
   Genes: SEED_fig_6666666_289150_peg_1708

44. Inositol transport in via proton symport (INSTt2)
   H+ [extracellular space] + Myo-Inositol [extracellular space] ⇌ H+ [cytosol] + Myo-Inositol [cytosol]

45. Potassium transport via uniport (facilitated diffusion) (Kt1)
   Potassium [extracellular space] → Potassium [cytosol]
   Genes: SEED_fig_6666666_289150_peg_1182

46. L-leucine transport via ABC system (LEUabc)
   ATP [cytosol] + H2O [cytosol] + L-Leucine [extracellular space] → ADP [cytosol] + H+ [cytosol] + L-Leucine [cytosol] + Phosphate [cytosol]
   Genes: (SEED_fig_6666666_289150_peg_3209 and SEED_fig_6666666_289150_peg_3211 and SEED_fig_6666666_289150_peg_3212) or (SEED_fig_6666666_289150_peg_244 and SEED_fig_6666666_289150_peg_2811 and SEED_fig_6666666_289150_peg_2812 and SEED_fig_6666666_289150_peg_2814) or (SEED_fig_6666666_289150_peg_245 and SEED_fig_6666666_289150_peg_3209 and SEED_fig_6666666_289150_peg_3211 and SEED_fig_6666666_289150_peg_3212)

47. L leucine reversible transport via proton symport (LEUt2r)
   H+ [extracellular space] + L-Leucine [extracellular space] ⇌ H+ [cytosol] + L-Leucine [cytosol]
   Genes: SEED_fig_6666666_289150_peg_3832 and SEED_fig_6666666_289150_peg_3833

48. L lysine transport out via proton antiport reversible (LYSt3r)
   L-Lysine [cytosol] + H+ [extracellular space] → H+ [cytosol] + L-Lysine [extracellular space]
   Genes: SEED_fig_6666666_289150_peg_2750

49. L malate reversible transport via proton symport (MALt2r)
   H+ [extracellular space] + L-Malate [extracellular space] ⇌ H+ [cytosol] + L-Malate [cytosol]
   Genes: SEED_fig_6666666_289150_peg_3521

50. Maltose transport via ABC system (MALTabc), EC 3.6.3.19
   ATP [cytosol] + H2O [cytosol] + Maltose [extracellular space] → ADP [cytosol] + H+ [cytosol] + Maltose [cytosol] + Phosphate [cytosol]
   Genes: SEED_fig_6666666_289150_peg_43 or (SEED_fig_6666666_289150_peg_1856 and SEED_fig_6666666_289150_peg_1858) or (SEED_fig_6666666_289150_peg_1856 and SEED_fig_6666666_289150_peg_1857 and SEED_fig_6666666_289150_peg_43)

51. MALTHPabc
   ATP [cytosol] + H2O [cytosol] + Maltoheptaose [extracellular space] → ADP [cytosol] + H+ [cytosol] + Maltoheptaose [cytosol] + Phosphate [cytosol]
   Genes: SEED_fig_6666666_289150_peg_1856 and SEED_fig_6666666_289150_peg_1857 and SEED_fig_6666666_289150_peg_43

52. Maltohexaose transport via ABC system (MALTHXabc)
   ATP [cytosol] + H2O [cytosol] + Maltohexaose [extracellular space] → ADP [cytosol] + H+ [cytosol] + Maltohexaose [cytosol] + Phosphate [cytosol]
   Genes: SEED_fig_6666666_289150_peg_43

53. Maltotriose transport via ABC system (MALTTRabc), EC 3.6.3
   ATP [cytosol] + H2O [cytosol] + Maltotriose [extracellular space] → ADP [cytosol] + H+ [cytosol] + Maltotriose [cytosol] + Phosphate [cytosol]
   Genes: SEED_fig_6666666_289150_peg_43

54. D-mannose transport via PEP:Pyr PTS (MANpts)
   Phosphoenolpyruvate [cytosol] + D-Mannose [extracellular space] → D-Mannose 6-phosphate [cytosol] + Pyruvate [cytosol]
   Genes: SEED_fig_6666666_289150_peg_1217 or SEED_fig_6666666_289150_peg_2875 or SEED_fig_6666666_289150_peg_2877

55. L-methionine transport via ABC system (METabc)
   ATP [cytosol] + H2O [cytosol] + L-Methionine [extracellular space] → ADP [cytosol] + H+ [cytosol] + L-Methionine [cytosol] + Phosphate [cytosol]
   Genes: (SEED_fig_6666666_289150_peg_379 and SEED_fig_6666666_289150_peg_381) or (SEED_fig_6666666_289150_peg_380 and SEED_fig_6666666_289150_peg_381)

56. L methionine S oxide transport via ABC system (METSabc)
   ATP [cytosol] + H2O [cytosol] + L Methionine S oxide [extracellular space] → ADP [cytosol] + H+ [cytosol] + Phosphate [cytosol] + L Methionine S oxide [cytosol]
   Genes: SEED_fig_6666666_289150_peg_380 and SEED_fig_6666666_289150_peg_381

57. L methionine R oxide transport via ABC system (METSRabc)
   ATP [cytosol] + H2O [cytosol] + L methionine R oxide [extracellular space] → ADP [cytosol] + H+ [cytosol] + Phosphate [cytosol] + L methionine R oxide [cytosol]
   Genes: SEED_fig_6666666_289150_peg_380 and SEED_fig_6666666_289150_peg_381

58. Magnesium transport in/out via permease (no H+) (MGt5)
   Magnesium [extracellular space] → Magnesium [cytosol]
   Genes: SEED_fig_6666666_289150_peg_2878 or SEED_fig_6666666_289150_peg_3427

59. Manganese transport via ABC system (MNabc), EC 3.6.3.35
   ATP [cytosol] + H2O [cytosol] + Mn2+ [extracellular space] → ADP [cytosol] + H+ [cytosol] + Mn2+ [cytosol] + Phosphate [cytosol]
   Genes: SEED_fig_6666666_289150_peg_1483

60. Mannitol transport via PEP:Pyr PTS (MNLpts)
   Phosphoenolpyruvate [cytosol] + D-Mannitol [extracellular space] → D-Mannitol 1-phosphate [cytosol] + Pyruvate [cytosol]
   Genes: SEED_fig_6666666_289150_peg_1217 or SEED_fig_6666666_289150_peg_2877

61. Molybdate transport via ABC system (MOBDabc), EC 3.6.3.29
   ATP [cytosol] + H2O [cytosol] + Molybdate [extracellular space] → ADP [cytosol] + H+ [cytosol] + Molybdate [cytosol] + Phosphate [cytosol]
   Genes: SEED_fig_6666666_289150_peg_451 or SEED_fig_6666666_289150_peg_972 or (SEED_fig_6666666_289150_peg_451 and SEED_fig_6666666_289150_peg_972) or (SEED_fig_6666666_289150_peg_972 and SEED_fig_6666666_289150_peg_973)

62. Methanesulfonate transport via ABC system (MSO3abc)
   ATP [cytosol] + H2O [cytosol] + Methanesulfonate [extracellular space] → ADP [cytosol] + H+ [cytosol] + Methanesulfonate [cytosol] + Phosphate [cytosol]
   Genes: SEED_fig_6666666_289150_peg_2768

63. NADH: quinone oxidoreductas, NQR-type (NADHNQR)
   4 H+ [cytosol] + Sodium [cytosol] + NADH [cytosol] + Ubiquinone-8 [cytosol] → NAD+ [cytosol] + Ubiquinol-8 [cytosol] + 3 H+ [periplasm] + Sodium [periplasm]
   Genes: SEED_fig_6666666_289150_peg_1990 and SEED_fig_6666666_289150_peg_1991 and SEED_fig_6666666_289150_peg_1992 and SEED_fig_6666666_289150_peg_1993 and SEED_fig_6666666_289150_peg_1994 and SEED_fig_6666666_289150_peg_1995

64. Sodium proton antiporter (H:NA is 2) (NAt3_2)
   Sodium [cytosol] + 2 H+ [extracellular space] → 2 H+ [cytosol] + Sodium [extracellular space]
   Genes: SEED_fig_6666666_289150_peg_516

65. Ammonia ireversible transport (periplasm) (NH4tpp_1)
   H+ [periplasm] + Ammonium [periplasm] → H+ [cytosol] + Ammonium [cytosol]
   Genes: SEED_fig_6666666_289150_peg_109

66. Nickel transport via ABC system (NIabc), EC 3.6.3.24
   ATP [cytosol] + H2O [cytosol] + Nickel [extracellular space] → ADP [cytosol] + H+ [cytosol] + Nickel [cytosol] + Phosphate [cytosol]
   Genes: SEED_fig_6666666_289150_peg_1945 or SEED_fig_6666666_289150_peg_818

67. O-antigen unit (O5) translocase (OAO5t3pp)
   H+ [periplasm] + Undecaprenyl diphosphate galactose-rhamnose-mannose-abequose-acetyl [cytosol] → H+ [cytosol] + Undecaprenyl diphosphate galactose-rhamnose-mannose-abequose-acetyl [periplasm]

68. O-antigen unit (O5) translocase (OAO5t3ex)
   Undecaprenyl diphosphate galactose-rhamnose-mannose-abequose-acetyl [periplasm] → Undecaprenyl diphosphate galactose-rhamnose-mannose-abequose-acetyl [extracellular space]

69. Octadecanoate transport via proton symport (OCDCAt2)
   H+ [extracellular space] + Octadecanoate (n-C18:0) [extracellular space] → H+ [cytosol] + Octadecanoate (n-C18:0) [cytosol]
   Genes: SEED_fig_6666666_289150_peg_92

70. Octadecanoate transport via proton symport (OCDCAt2pp)
   H+ [periplasm] + Octadecanoate (n-C18:0) [periplasm] → H+ [cytosol] + Octadecanoate (n-C18:0) [cytosol]
   Genes: SEED_fig_6666666_289150_peg_1617

71. Octadecenoate transport via proton symport (OCDCEAt2pp)
   H+ [periplasm] + Octadecenoate (n-C18:1) [periplasm] → H+ [cytosol] + Octadecenoate (n-C18:1) [cytosol]
   Genes: SEED_fig_6666666_289150_peg_1617

72. Phosphate transport via ABC system (PIabc), EC 3.6.3.27
   ATP [cytosol] + H2O [cytosol] + Phosphate [extracellular space] → ADP [cytosol] + H+ [cytosol] + 2 Phosphate [cytosol]
   Genes: SEED_fig_6666666_289150_peg_895 or (SEED_fig_6666666_289150_peg_1008 and SEED_fig_6666666_289150_peg_895) or (SEED_fig_6666666_289150_peg_893 and SEED_fig_6666666_289150_peg_894 and SEED_fig_6666666_289150_peg_895)

73. L-proline transport via ABC system (PROabc)
   ATP [cytosol] + H2O [cytosol] + L-Proline [extracellular space] → ADP [cytosol] + H+ [cytosol] + Phosphate [cytosol] + L-Proline [cytosol]
   Genes: SEED_fig_6666666_289150_peg_979 and SEED_fig_6666666_289150_peg_980

74. Putrescine transport via ABC system (PTRCabc), EC 3.6.3.31
   ATP [cytosol] + H2O [cytosol] + Putrescine [extracellular space] → ADP [cytosol] + H+ [cytosol] + Phosphate [cytosol] + Putrescine [cytosol]
   Genes: SEED_fig_6666666_289150_peg_43 or (SEED_fig_6666666_289150_peg_1707 and SEED_fig_6666666_289150_peg_43) or (SEED_fig_6666666_289150_peg_43 and SEED_fig_6666666_289150_peg_44) or (SEED_fig_6666666_289150_peg_1706 and SEED_fig_6666666_289150_peg_1707 and SEED_fig_6666666_289150_peg_43) or (SEED_fig_6666666_289150_peg_260 and SEED_fig_6666666_289150_peg_261 and SEED_fig_6666666_289150_peg_262 and SEED_fig_6666666_289150_peg_263)

75. Ferredoxin:NAD oxidoreductase ( 2 protons traslocation) (RNF)
   3 H+ [cytosol] + NAD+ [cytosol] + Ferredoxin (reduced form 4:2) [cytosol] → NADH [cytosol] + 2 H+ [extracellular space] + Ferredoxin (oxidized form 4:2) [cytosol]
   Genes: SEED_fig_6666666_289150_peg_3390 and SEED_fig_6666666_289150_peg_3391 and SEED_fig_6666666_289150_peg_3392 and SEED_fig_6666666_289150_peg_3393 and SEED_fig_6666666_289150_peg_3395

76. L-serine transport via ABC system (periplasm) (SERabcpp)
   ATP [cytosol] + H2O [cytosol] + L-Serine [periplasm] → ADP [cytosol] + H+ [cytosol] + Phosphate [cytosol] + L-Serine [cytosol]
   Genes: SEED_fig_6666666_289150_peg_1410 and SEED_fig_6666666_289150_peg_2814 and SEED_fig_6666666_289150_peg_3453

77. Sulfate transport in via proton symport (SO4t2)
   H+ [extracellular space] + Sulfate [extracellular space] → H+ [cytosol] + Sulfate [cytosol]
   Genes: SEED_fig_6666666_289150_peg_2775 or SEED_fig_6666666_289150_peg_3183

78. Spermidine transport via ABC system (SPMDabc), EC 3.6.3.31
   ATP [cytosol] + H2O [cytosol] + Spermidine [extracellular space] → ADP [cytosol] + H+ [cytosol] + Phosphate [cytosol] + Spermidine [cytosol]
   Genes: SEED_fig_6666666_289150_peg_43 or (SEED_fig_6666666_289150_peg_1707 and SEED_fig_6666666_289150_peg_43) or (SEED_fig_6666666_289150_peg_1706 and SEED_fig_6666666_289150_peg_1707 and SEED_fig_6666666_289150_peg_43) or (SEED_fig_6666666_289150_peg_260 and SEED_fig_6666666_289150_peg_261 and SEED_fig_6666666_289150_peg_262 and SEED_fig_6666666_289150_peg_263)

79. Sulfur diffusion (St)
   Sulfur [extracellular space] ⇌ Sulfur [cytosol]
   Genes: none (spontaneous)

80. Sucrose transport via PEP:Pyr PTS (SUCpts)
   Phosphoenolpyruvate [cytosol] + Sucrose [extracellular space] → Pyruvate [cytosol] + Sucrose 6-phosphate [cytosol]
   Genes: SEED_fig_6666666_289150_peg_1217 or SEED_fig_6666666_289150_peg_2877

81. Sulfate transport via ABC system (SULabc), EC 3.6.3.25
   ATP [cytosol] + H2O [cytosol] + Sulfate [extracellular space] → ADP [cytosol] + H+ [cytosol] + Phosphate [cytosol] + Sulfate [cytosol]
   Genes: SEED_fig_6666666_289150_peg_3183 or SEED_fig_6666666_289150_peg_43 or SEED_fig_6666666_289150_peg_972 or (SEED_fig_6666666_289150_peg_2662 and SEED_fig_6666666_289150_peg_2663 and SEED_fig_6666666_289150_peg_2664 and SEED_fig_6666666_289150_peg_2665) or (SEED_fig_6666666_289150_peg_2663 and SEED_fig_6666666_289150_peg_2664 and SEED_fig_6666666_289150_peg_2665 and SEED_fig_6666666_289150_peg_903)

82. Thiamine transport via ABC system (THMabc)
   ATP [cytosol] + H2O [cytosol] + Thiamin [extracellular space] → ADP [cytosol] + H+ [cytosol] + Phosphate [cytosol] + Thiamin [cytosol]
   Genes: SEED_fig_6666666_289150_peg_3842 and SEED_fig_6666666_289150_peg_3843 and SEED_fig_6666666_289150_peg_3844

83. Trehalose  transport via ABC system (TREabc)
   ATP [cytosol] + H2O [cytosol] + Trehalose [extracellular space] → ADP [cytosol] + H+ [cytosol] + Phosphate [cytosol] + Trehalose [cytosol]
   Genes: SEED_fig_6666666_289150_peg_1856 and SEED_fig_6666666_289150_peg_1857 and SEED_fig_6666666_289150_peg_43

84. Trehalose transport via PEP:Pyr PTS (TREpts), EC 2.7.1.69
   Phosphoenolpyruvate [cytosol] + Trehalose [extracellular space] → Pyruvate [cytosol] + Alpha,alpha'-Trehalose 6-phosphate [cytosol]
   Genes: SEED_fig_6666666_289150_peg_1217 or SEED_fig_6666666_289150_peg_2877

85. L tryptophan reversible transport via proton symport (TRPt2r)
   H+ [extracellular space] + L-Tryptophan [extracellular space] ⇌ H+ [cytosol] + L-Tryptophan [cytosol]
   Genes: SEED_fig_6666666_289150_peg_2744

86. Thiosulfate transport via ABC system (TSULabc), EC 3.6.3.25
   ATP [cytosol] + H2O [cytosol] + Thiosulfate [extracellular space] → ADP [cytosol] + H+ [cytosol] + Phosphate [cytosol] + Thiosulfate [cytosol]
   Genes: SEED_fig_6666666_289150_peg_3183 or SEED_fig_6666666_289150_peg_43 or SEED_fig_6666666_289150_peg_972 or (SEED_fig_6666666_289150_peg_2663 and SEED_fig_6666666_289150_peg_2664 and SEED_fig_6666666_289150_peg_2665) or (SEED_fig_6666666_289150_peg_2662 and SEED_fig_6666666_289150_peg_2663 and SEED_fig_6666666_289150_peg_2664 and SEED_fig_6666666_289150_peg_2665)

87. Tetradecanoate transport via proton symport (TTDCAt2)
   H+ [extracellular space] + Tetradecanoate (n-C14:0) [extracellular space] → H+ [cytosol] + Tetradecanoate (n-C14:0) [cytosol]
   Genes: SEED_fig_6666666_289150_peg_92

88. L-valine transport via ABC system (VALabc)
   ATP [cytosol] + H2O [cytosol] + L-Valine [extracellular space] → ADP [cytosol] + H+ [cytosol] + Phosphate [cytosol] + L-Valine [cytosol]
   Genes: (SEED_fig_6666666_289150_peg_244 and SEED_fig_6666666_289150_peg_2811 and SEED_fig_6666666_289150_peg_2812 and SEED_fig_6666666_289150_peg_2814) or (SEED_fig_6666666_289150_peg_245 and SEED_fig_6666666_289150_peg_3209 and SEED_fig_6666666_289150_peg_3211 and SEED_fig_6666666_289150_peg_3212)

89. L valine reversible transport via proton symport (VALt2r)
   H+ [extracellular space] + L-Valine [extracellular space] ⇌ H+ [cytosol] + L-Valine [cytosol]
   Genes: SEED_fig_6666666_289150_peg_3832 and SEED_fig_6666666_289150_peg_3833

90. D-xylose transport via ABC system (XYLabc)
   ATP [cytosol] + H2O [cytosol] + D-Xylose [extracellular space] → ADP [cytosol] + H+ [cytosol] + Phosphate [cytosol] + D-Xylose [cytosol]
   Genes: (SEED_fig_6666666_289150_peg_1568 and SEED_fig_6666666_289150_peg_184) or (SEED_fig_6666666_289150_peg_1856 and SEED_fig_6666666_289150_peg_1857 and SEED_fig_6666666_289150_peg_43)

91. Zinc transport via ABC system (ZNabc), EC 3.6.3.5
   ATP [cytosol] + H2O [cytosol] + Zinc [extracellular space] → ADP [cytosol] + H+ [cytosol] + Phosphate [cytosol] + Zinc [cytosol]
   Genes: SEED_fig_6666666_289150_peg_1483

92. Acetoin transport via ABC system (ACTNabc)
   ATP [cytosol] + H2O [cytosol] + R Acetoin [extracellular space] → ADP [cytosol] + H+ [cytosol] + Phosphate [cytosol] + R Acetoin [cytosol]
   Genes: SEED_fig_6666666_289150_peg_1772 and SEED_fig_6666666_289150_peg_3300

93. Acetoin efflux  via ABC system (ACTNabc1)
   ATP [cytosol] + H2O [cytosol] + R Acetoin [cytosol] → ADP [cytosol] + H+ [cytosol] + Phosphate [cytosol] + R Acetoin [extracellular space]
   Genes: SEED_fig_6666666_289150_peg_1772 and SEED_fig_6666666_289150_peg_3300

94. Copper transport via ABC system (Cuabc), EC 3.6.3.4
   ATP [cytosol] + H2O [cytosol] + Cu2+ [extracellular space] → ADP [cytosol] + Cu2+ [cytosol] + H+ [cytosol] + Phosphate [cytosol]
   Genes: SEED_fig_6666666_289150_peg_237

95. Copper export via ATPase (Cut1), EC 3.6.3.4
   ATP [cytosol] + Cu2+ [cytosol] + H2O [cytosol] → ADP [cytosol] + H+ [cytosol] + Phosphate [cytosol] + Cu2+ [extracellular space]
   Genes: SEED_fig_6666666_289150_peg_237

96. D-ribose transport via ABC system (RIBabc), EC 3.6.3.17
   ATP [cytosol] + H2O [cytosol] + D-Ribose [extracellular space] → ADP [cytosol] + H+ [cytosol] + Phosphate [cytosol] + D-Ribose [cytosol]
   Genes: SEED_fig_6666666_289150_peg_1856 and SEED_fig_6666666_289150_peg_1857 and SEED_fig_6666666_289150_peg_43

97. D ribose transport out via ABC system (RIBabc1)
   ATP [cytosol] + H2O [cytosol] + D-Ribose [cytosol] → ADP [cytosol] + H+ [cytosol] + Phosphate [cytosol] + D-Ribose [extracellular space]

Genes: SEED_fig_6666666_289150_peg_1217, SEED_fig_6666666_289150_peg_2877, SEED_fig_6666666_289150_peg_1772, SEED_fig_6666666_289150_peg_3300, SEED_fig_6666666_289150_peg_244, SEED_fig_6666666_289150_peg_2811, SEED_fig_6666666_289150_peg_2812, SEED_fig_6666666_289150_peg_2814, SEED_fig_6666666_289150_peg_245, SEED_fig_6666666_289150_peg_3209, SEED_fig_6666666_289150_peg_3211, SEED_fig_6666666_289150_peg_3212, SEED_fig_6666666_289150_peg_3585, SEED_fig_6666666_289150_peg_3521, SEED_fig_6666666_289150_peg_1566, SEED_fig_6666666_289150_peg_2569, SEED_fig_6666666_289150_peg_2568, SEED_fig_6666666_289150_peg_2570, SEED_fig_6666666_289150_peg_2571, SEED_fig_6666666_289150_peg_164, SEED_fig_6666666_289150_peg_3267, SEED_fig_6666666_289150_peg_2942, SEED_fig_6666666_289150_peg_237, SEED_fig_6666666_289150_peg_1567, SEED_fig_6666666_289150_peg_185, SEED_fig_6666666_289150_peg_186, SEED_fig_6666666_289150_peg_2271, SEED_fig_6666666_289150_peg_2308, SEED_fig_6666666_289150_peg_612, SEED_fig_6666666_289150_peg_684, SEED_fig_6666666_289150_peg_3155, SEED_fig_6666666_289150_peg_352, SEED_fig_6666666_289150_peg_682, SEED_fig_6666666_289150_peg_683, SEED_fig_6666666_289150_peg_2875, SEED_fig_6666666_289150_peg_1856, SEED_fig_6666666_289150_peg_1857, SEED_fig_6666666_289150_peg_43, SEED_fig_6666666_289150_peg_2867, SEED_fig_6666666_289150_peg_3583, SEED_fig_6666666_289150_peg_3584, SEED_fig_6666666_289150_peg_1410, SEED_fig_6666666_289150_peg_3453, SEED_fig_6666666_289150_peg_979, SEED_fig_6666666_289150_peg_980, SEED_fig_6666666_289150_peg_1117, SEED_fig_6666666_289150_peg_2660, SEED_fig_6666666_289150_peg_1858, SEED_fig_6666666_289150_peg_92, SEED_fig_6666666_289150_peg_1762, SEED_fig_6666666_289150_peg_3186, SEED_fig_6666666_289150_peg_3188, SEED_fig_6666666_289150_peg_3832, SEED_fig_6666666_289150_peg_3833, SEED_fig_6666666_289150_peg_1708, SEED_fig_6666666_289150_peg_1182, SEED_fig_6666666_289150_peg_2750, SEED_fig_6666666_289150_peg_379, SEED_fig_6666666_289150_peg_381, SEED_fig_6666666_289150_peg_380, SEED_fig_6666666_289150_peg_2878, SEED_fig_6666666_289150_peg_3427, SEED_fig_6666666_289150_peg_1483, SEED_fig_6666666_289150_peg_451, SEED_fig_6666666_289150_peg_972, SEED_fig_6666666_289150_peg_973, SEED_fig_6666666_289150_peg_2768, SEED_fig_6666666_289150_peg_1990, SEED_fig_6666666_289150_peg_1991, SEED_fig_6666666_289150_peg_1992, SEED_fig_6666666_289150_peg_1993, SEED_fig_6666666_289150_peg_1994, SEED_fig_6666666_289150_peg_1995, SEED_fig_6666666_289150_peg_516, SEED_fig_6666666_289150_peg_109, SEED_fig_6666666_289150_peg_1945, SEED_fig_6666666_289150_peg_818, SEED_fig_6666666_289150_peg_1617, SEED_fig_6666666_289150_peg_895, SEED_fig_6666666_289150_peg_1008, SEED_fig_6666666_289150_peg_893, SEED_fig_6666666_289150_peg_894, SEED_fig_6666666_289150_peg_1707, SEED_fig_6666666_289150_peg_44, SEED_fig_6666666_289150_peg_1706, SEED_fig_6666666_289150_peg_260, SEED_fig_6666666_289150_peg_261, SEED_fig_6666666_289150_peg_262, SEED_fig_6666666_289150_peg_263, SEED_fig_6666666_289150_peg_3390, SEED_fig_6666666_289150_peg_3391, SEED_fig_6666666_289150_peg_3392, SEED_fig_6666666_289150_peg_3393, SEED_fig_6666666_289150_peg_3395, SEED_fig_6666666_289150_peg_2775, SEED_fig_6666666_289150_peg_3183, SEED_fig_6666666_289150_peg_2662, SEED_fig_6666666_289150_peg_2663, SEED_fig_6666666_289150_peg_2664, SEED_fig_6666666_289150_peg_2665, SEED_fig_6666666_289150_peg_903, SEED_fig_6666666_289150_peg_3842, SEED_fig_6666666_289150_peg_3843, SEED_fig_6666666_289150_peg_3844, SEED_fig_6666666_289150_peg_2744, SEED_fig_6666666_289150_peg_1568, SEED_fig_6666666_289150_peg_184